One subsystem of AGORA2 Staphylococcus aureus M0586, a genome-scale metabolic model of Staphylococcus aureus M0586, version 2.01: 14 reactions and 13 genes.

1. 3,4-Dihydroxy-2-butanone-4-phosphate synthase, EC 4.1.99.12
   D-ribulose 5-phosphate(2-) => 3,4-dihydroxy-2-butanone 4-phosphate + Formate + H+  (cytosol)
   Genes: 1158538.3.2464_6.peg

2. riboflavin synthase, EC 2.5.1.9
   4-(1-D-Ribitylamino)-5-aminouracil + 3,4-dihydroxy-2-butanone 4-phosphate => 6,7-Dimethyl-8-(1-D-ribityl)lumazine + 2 H2O + phosphate  (cytosol)
   Genes: 1158538.3.2463_8.peg

3. riboflavin synthase, EC 2.5.1.9
   2 6,7-Dimethyl-8-(1-D-ribityl)lumazine => 4-(1-D-Ribitylamino)-5-aminouracil + Riboflavin  (cytosol)
   Genes: 1158538.3.2465_10.peg

4. Riboflavin Kinase, EC 2.7.1.26
   ATP + Riboflavin => ADP + FMN + H+  (cytosol)
   Genes: 1158538.3.1921_17_19.peg

5. FMN Adenylyltransferase, EC 2.7.7.2
   ATP + FMN + H+ => FAD + Diphosphate  (cytosol)
   Genes: 1158538.3.1921_17_19.peg

6. FMN reductase, EC 1.5.1.29
   FMN + H+ + NADH => Reduced FMN + NAD+  (cytosol)
   Genes: UIO_RS09090

7. diaminohydroxyphosphoribosylaminopryrimidine deaminase (25drapp), EC 3.5.4.26
   2,5-Diamino-6-(ribosylamino)-4-(3H)-pyrimidinone 5-phosphate + H2O + H+ => 5-Amino-6-(5-phosphoribosylamino)uracil + Ammonium  (cytosol)
   Genes: 1158538.3.2466_2_5.peg

8. 5-amino-6-(5-phosphoribosylamino)uracil reductase, EC 1.1.1.193
   5-Amino-6-(5-phosphoribosylamino)uracil + H+ + NADPH => 5-Amino-6-(5-phosphoribitylamino)uracil + NADP+  (cytosol)
   Genes: 1158538.3.2466_2_5.peg

9. pyrimidine phosphatase, EC 3.1.3.-
   5-Amino-6-(5-phosphoribitylamino)uracil + H2O => 4-(1-D-Ribitylamino)-5-aminouracil + phosphate  (cytosol)
   Genes: 1158538.3.1515.peg

10. Ferroxidase, EC 1.16.3.1
   4 Fe2+ + 4 H+ + O2 => 4 Fe3+ + 2 H2O  (cytosol)
   Genes: UIO_RS04670

11. GTP cyclohydrolase II, EC 3.5.4.25
   GTP + 3 H2O => 2,5-Diamino-6-hydroxy-4-(5-phosphoribosylamino)-pyrimidine + Formate + 2 H+ + Diphosphate  (cytosol)
   Genes: 1158538.3.2464_6.peg

12. diaminohydroxyphosphoribosylaminopyrimidine deaminase, EC 3.5.4.26
   2,5-Diamino-6-hydroxy-4-(5-phosphoribosylamino)-pyrimidine + H2O + H+ => 5-Amino-6-(5-phosphoribosylamino)uracil + Ammonium  (cytosol)
   Genes: UIO_RS16330 and UIO_RS16330

13. GTP diphosphokinase, EC 2.7.6.5
   ATP + GTP => AMP + Guanosine 3-diphosphate 5-triphosphate + H+  (cytosol)
   Genes: UIO_RS15685 or (UIO_RS06465 or UIO_RS11830)

14. 5-Nucleotidase (dTMP), EC 3.1.3.35, 3.1.3.5, 3.1.3.89
   H2O + NMN => phosphate + N-Ribosylnicotinamide  (cytosol)
   Genes: UIO_RS07600

Subsystem: Vitamin B2 metabolism